Chloroalkane and chloroalkene degradation in Lactobacillus helveticus
Subsystem of Lactobacillus helveticus strain D76 (Tjmoutinho/Lactobacillus), a genome-scale metabolic model of Lactobacillus helveticus. It holds 3 reactions and 3 genes.
The model file names no subsystems; reactions are grouped by the subsystem or pathway that their identifiers have in BiGG, VMH, KEGG or MetaCyc, so a group may be only a fragment of its pathway.

- NAD + trans-3-Chloro-2-propene-1-ol <=> NADH + H+ + 3-Chloroallyl aldehyde in the cytosol. trans-3-Chloro-2-propene-1-ol:NAD+ oxidoreductase (EC 1.1.1.1), encoded by 1587__SBML_DOT*SBML_DOT__peg_._1998 or 1587__SBML_DOT*SBML_DOT__peg_._456.
- NAD + cis-3-Chloro-2-propene-1-ol <=> NADH + H+ + cis-3-Chloroallyl aldehyde in the cytosol. cis-3-Chloro-2-propene-1-ol:NAD+ oxidoreductase (EC 1.1.1.1), encoded by 1587__SBML_DOT*SBML_DOT__peg_._1998 or 1587__SBML_DOT*SBML_DOT__peg_._456.
- H2O + Dichloromethane <=> Formaldehyde + 2 H+ + 2 Cl- in the cytosol. dichloromethane chloride-lyase (adding H2O; chloride-hydrolysing; formaldehyde-forming) (EC 4.5.1.3), encoded by 1587__SBML_DOT*SBML_DOT__peg_._2241.

Genes: 1587__SBML_DOT*SBML_DOT__peg_._1998, 1587__SBML_DOT*SBML_DOT__peg_._456, 1587__SBML_DOT*SBML_DOT__peg_._2241